# Starch and sucrose metabolism - Coxiella burnetii CbuG_Q212
KEGG pathway cbg00500
Organism: Coxiella burnetii CbuG_Q212 (Prokaryotes > Bacteria > other Gammaproteobacteria > Coxiella)
The steps and any description are KEGG's general ones. This genome's genes are matched to them by orthology.
Class: Metabolism > Carbohydrate metabolism

Reactions:
D-Glucose 1-phosphate => UDP-glucose. UTP + D-Glucose 1-phosphate <=> Diphosphate + UDP-glucose (R00289, EC 2.7.7.9). Catalysed by UTP--glucose-1-phosphate uridylyltransferase: galU (CbuG_1152).
D-Glucose 1-phosphate <=> D-Glucose 6-phosphate (R08639, EC 5.4.2.2). Catalysed by phosphomannomutase / phosphoglucomutase: algC (CbuG_1711).
alpha,alpha-Trehalose => D-Glucose. alpha,alpha-Trehalose + H2O <=> 2 D-Glucose (R00010, EC 3.2.1.28). Catalysed by alpha,alpha-trehalase: treA (CbuG_0663).
D-Glucose 6-phosphate <=> D-Fructose 6-phosphate (R00771, EC 5.3.1.9). Catalysed by glucose-6-phosphate isomerase: pgi (CbuG_1153).
